One subsystem of AGORA2 Escherichia coli EC4439, a genome-scale metabolic model of Escherichia coli EC4439, version 2.01: 24 reactions and 36 genes.

- Citrate <-> cis-Aconitate + H2O in the cytosol. aconitase (half-reaction A, Citrate hydro-lyase) (EC 4.2.1.3), encoded by ECEC4439_RS24850 or (ECEC4439_RS17115 and ECEC4439_RS17115). MetaNetX MNXR443.
- cis-Aconitate + H2O <-> Isocitrate in the cytosol. aconitase (half-reaction B, Isocitrate hydro-lyase) (EC 4.2.1.3), encoded by ECEC4439_RS24850 or (ECEC4439_RS17115 and ECEC4439_RS17115). MetaNetX MNXR30609.
- Isocitrate + NAD+ -> 2-Oxoglutarate + CO2 + NADH in the cytosol. isocitrate dehydrogenase NAD irreversible, no gene assigned.
- 2-Oxoglutarate + H+ + Thiamine diphosphate -> 3-Carboxy-1-hydroxypropyl-ThPP + CO2 in the cytosol. 2-oxoglutarate dehydrogenase (EC 1.2.4.2), encoded by 1005531.3.745_11.peg or 1005531.3.746_12.peg or 1005531.3.93_13.peg. MetaNetX MNXR70375.
- 3-Carboxy-1-hydroxypropyl-ThPP + lipoamide <-> S-Succinyldihydrolipoamide + Thiamine diphosphate in the cytosol. 3-Carboxy-1-hydroxypropyl-ThPP:lipoamide (EC 1.2.4.2), encoded by 1005531.3.745_11.peg or 1005531.3.746_12.peg or 1005531.3.93_13.peg. MetaNetX MNXR79613.
- Isocitrate + NADP+ -> 2-Oxoglutarate + CO2 + NADPH in the cytosol. Isocitrate Dehydrogenase (NADP) (EC 1.1.1.42), encoded by 1005531.3.1467_7.peg.
- Isocitrate -> glyoxylate + Succinate in the cytosol. Isocitrate lyase (EC 4.1.3.1), encoded by 1005531.3.4735_41.peg. MetaNetX MNXR31733.
- FAD + Succinate -> FADH2 + Fumarate in the cytosol. succinate dehydrogenase, no gene assigned.
- Fumarate + Menaquinol 8 -> Menaquinone 8 + Succinate in the cytosol. fumarate reductase (EC 1.3.99.1), encoded by 1005531.3.4907_26.peg or 1005531.3.4908_24.peg. MetaNetX MNXR26704.
- Menaquinone 8 + Succinate -> Fumarate + Menaquinol 8 in the cytosol. succinate dehydrogenase (irreversible) (menaquinone8), encoded by 1005531.3.740_29.peg or 1005531.3.741_33.peg.
- 2-Demethylmenaquinol 8 + Fumarate -> 2-Demethylmenaquinone 8 + Succinate in the cytosol. fumarate reductase (EC 1.3.99.1), encoded by 1005531.3.4907_26.peg or 1005531.3.4908_24.peg. MetaNetX MNXR69006.
- Ubiquinone-8 + Succinate -> Fumarate + Ubiquinol-8 in the cytosol. succinate dehydrogenase (irreversible) (EC 1.3.5.2), encoded by 1005531.3.740_29.peg or 1005531.3.741_33.peg. MetaNetX MNXR69008.
- Fumarate + Ubiquinol-8 -> Ubiquinone-8 + Succinate in the cytosol. fumarate reductase (EC 1.3.99.1), no gene assigned.
- ATP + CoA + Succinate <-> ADP + phosphate + Succinyl-CoA in the cytosol. succinyl-CoA synthetase (ADP-forming) (EC 6.2.1.5), encoded by 1005531.3.747_21.peg or 1005531.3.748_20.peg. MetaNetX MNXR4958.
- dihydrolipoamide + Succinyl-CoA -> S-Succinyldihydrolipoamide + CoA in the cytosol. succinyl-CoA:enzyme N6-(dihydrolipoyl)lysine S-succinyltransferase, irreversible, encoded by 1005531.3.745_11.peg or 1005531.3.746_12.peg or 1005531.3.93_13.peg.
- Fumarate + H2O <-> L-malate in the cytosol. Fumarase (EC 4.2.1.2), encoded by 1005531.3.2004_36.peg or 1005531.3.2005_34.peg or 1005531.3.4876_35.peg or 1005531.3.4894_36.peg or 1005531.3.752_37.peg. Rhea 12463; KEGG R01082; MetaNetX MNXR99705.
- FAD + L-malate -> FADH2 + Oxaloacetate in the cytosol. (S)-Malate:FAD oxidoreductase, irreversible, encoded by ECEC4439_RS11845 or WP_000758066.1.
- L-malate + NAD+ <-> H+ + NADH + Oxaloacetate in the cytosol. Malate Dehydrogenase (EC 1.1.1.299, 1.1.1.37), encoded by 1005531.3.3889_38.peg. Rhea 21435; KEGG R00342; MetaNetX MNXR101439.
- ITP(3-) + Oxaloacetate -> CO2 + IDP(3-) + Phosphoenolpyruvate in the cytosol. ITP oxaloacetate carboxy lyase adding ITP phosphoenolpyruvate forming, irreversible, encoded by ECEC4439_RS04695.
- Citrate + CoA + H+ <-> Acetyl-CoA + H2O + Oxaloacetate in the cytosol. Oxaloacetate synthase, reversible (EC 2.3.3.1, 2.3.3.3, 4.1.3.7), encoded by 1005531.3.738.peg. MetaNetX MNXR1298.
- ATP + Oxaloacetate -> ADP + CO2 + Phosphoenolpyruvate in the cytosol. phosphoenolpyruvate carboxykinase (EC 4.1.1.49), encoded by ECEC4439_RS06020.
- L-malate + NAD+ -> CO2 + NADH + Pyruvate in the cytosol. malic enzyme (NAD) (EC 1.1.1.38), encoded by WP_000433455.1 or ECEC4439_RS16350. MetaNetX MNXR3470.
- Citrate -> Acetate + Oxaloacetate in the cytosol. Citrate Lyase (EC 4.1.3.6), encoded by ECEC4439_RS22255 or ECEC4439_RS22260 or ECEC4439_RS22250. Rhea 10763; KEGG R00362; MetaNetX MNXR96731.
- FADH2 + Ubiquinone-8 <-> FAD + Ubiquinol-8 in the cytosol. succinate dehyrdogenase (EC 1.3.99.1), encoded by ((ECEC4439_RS21805 or WP_000775540.1 or ECEC4439_RS01875) and (ECEC4439_RS01880 or ECEC4439_RS21800)) or ECEC4439_RS0125685 or ECEC4439_RS21810. MetaNetX MNXR84240.

Genes: 1005531.3.745_11.peg, 1005531.3.746_12.peg, 1005531.3.93_13.peg, ECEC4439_RS24850, ECEC4439_RS17115, ECEC4439_RS22255, ECEC4439_RS22260, ECEC4439_RS22250, 1005531.3.4907_26.peg, 1005531.3.4908_24.peg, 1005531.3.2004_36.peg, 1005531.3.2005_34.peg, 1005531.3.4876_35.peg, 1005531.3.4894_36.peg, 1005531.3.752_37.peg, 1005531.3.1467_7.peg, 1005531.3.4735_41.peg, ECEC4439_RS11845, WP_000758066.1, 1005531.3.3889_38.peg, WP_000433455.1, ECEC4439_RS16350, ECEC4439_RS04695, 1005531.3.738.peg, ECEC4439_RS06020, ECEC4439_RS21805, WP_000775540.1, ECEC4439_RS01875, ECEC4439_RS01880, ECEC4439_RS21800, ECEC4439_RS0125685, ECEC4439_RS21810, 1005531.3.740_29.peg, 1005531.3.741_33.peg, 1005531.3.747_21.peg, 1005531.3.748_20.peg

Subsystem: Citric acid cycle